Tyrosine Biosynthesis (PW300297)

Organism: Roseburia hominis A2-183
Category: Metabolic
Propagated by homology from PW000806

Description:
Tyrosine is one of the amino acid used in protein synthesis. The tyrosine biosynthesis pathways is connected with the chorismate biosynthesis pathway. Chorismate biosynthesis produce the chorismate, which can further be converted to prephenate by T-protein. Combined with cofactor, NAD, prephenate has been further converted to 4-Hydroxyphenylpyruvic acid by T-protein with generated NADH and carbon dioxide. Tyrosine aminotransferase catalyzes 4-Hydroxyphenylpyruvic acid to tyrosine, and also converts glutamic acid to oxoglutaric acid. Tyrosine will be further catalyzed into various molecules such as 2-iminoacetate, p-Cresol, 5'Deoxyadenosine and L-Methionine; or it will be exported from cell via the lysine exporter.